Synthesis and degradation of ketone bodies in Streptococcus salivarius (strain 57.I)
Subsystem of Path2Models BMID000000142758, a genome-scale metabolic model of Streptococcus salivarius (strain 57.I). It holds 1 reaction and 1 gene.
The model assigns no subsystems; reactions are grouped by the KEGG pathway of their KEGG reaction, so a group may be only a fragment of its pathway. Arrows are two-way because the pipeline did not curate directions.

- H(+) + CoA + (3S)-3-hydroxy-3-methylglutaryl-CoA(5-) <=> acetoacetyl-CoA(4-) + H2O + acetyl-CoA(4-) in the intracellular. acetyl-CoA:acetoacetyl-CoA C-acetyltransferase (thioester-hydrolysing, carboxymethyl-forming) (EC 2.3.3.10, 4.1.3.5), encoded by Ssal_01584.